Porphyrin and chlorophyll metabolism in Lactobacillus gasseri ATCC 33323 = JCM 1131
Subsystem of KBase model GCF_000014425.1, a genome-scale metabolic model of Lactobacillus gasseri ATCC 33323 = JCM 1131. It holds 18 reactions and 3 genes.
The model file names no subsystems; reactions are grouped by the subsystem or pathway that their identifiers have in BiGG, VMH, KEGG or MetaCyc, so a group may be only a fragment of its pathway.

reaction | equation | compartment | EC | gene rule | PMID
rxn06937_c0: L-Glutamate:tRNA(Glu) ligase (AMP-forming) | ATP + L-Glutamate + tRNA-Glu => PPi + AMP + H+ + L-Glutamyl-tRNA-Glu | cytosol | 6.1.1.17, 6.1.1.24 | gltX | -
rxn00056_c0: Fe(II):oxygen oxidoreductase | O2 + 4 H+ + 4 Fe2+ <=> 2 H2O + 4 fe3 | cytosol | 1.16.3.1 | LGAS_RS02730 and LGAS_RS04820 | -
rxn00029_c0: 5-aminolevulinate hydro-lyase (adding 5-aminolevulinate and cyclizing; porphobilinogen-forming) | 2 5-Aminolevulinate => 2 H2O + H+ + Porphobilinogen | cytosol | 4.2.1.24 | - | -
rxn00060_c0: porphobilinogen:(4-[2-carboxyethyl]-3-[carboxymethyl]pyrrol-2-yl)methyltransferase (hydrolysing) | H2O + 4 Porphobilinogen => 4 NH3 + Hydroxymethylbilane | cytosol | 2.5.1.61, 4.3.1.8 | - | -
rxn02264_c0: Hydroxymethylbilane hydro-lyase(cyclizing) | Hydroxymethylbilane => H2O + UroporphyrinogenIII | cytosol | 4.2.1.75 | - | -
rxn02288_c0: Uroporphyrinogen-III carboxy-lyase | 4 H+ + UroporphyrinogenIII => 4 CO2 + CoproporphyrinogenIII | cytosol | 4.1.1.37 | - | -
rxn02303_c0: Coproporphyrinogen:oxygen oxidoreductase(decarboxylating) | O2 + 2 H+ + CoproporphyrinogenIII => 2 H2O + 2 CO2 + ProtoporphyrinogenIX | cytosol | 1.3.3.3 | - | -
rxn02304_c0: Protoporphyrinogen-IX:oxygen oxidoreductase | 3 O2 + 2 ProtoporphyrinogenIX => 6 H2O + 2 Protoporphyrin | cytosol | 1.3.3.4 | - | -
rxn00224_c0: protoheme ferro-lyase (protoporphyrin-forming) | Protoporphyrin + Fe2+ => Heme + 2 H+ | cytosol | 4.99.1.1 | - | -
rxn02287_c0: S-Adenosyl-L-methionine:uroporphyrin-III C-methyltransferase | 2 S-Adenosyl-L-methionine + UroporphyrinogenIII => 2 S-Adenosyl-homocysteine + H+ + Precorrin 2 | cytosol | 2.1.1.107 | - | -
rxn02774_c0: S-Adenosyl-L-methionine:uroporphyrin-III C-methyltransferase | NAD + Precorrin 2 => NADH + 2 H+ + Sirohydrochlorin | cytosol | 1.3.1.76 | - | -
rxn02056_c0: S-Adenosyl-L-methionine:uroporphyrin-III C-methyltransferase | Sirohydrochlorin + Fe2+ => 2 H+ + Siroheme | cytosol | 4.99.1.4 | - | -
rxn05029_c0: ATP:cobinamide Cobeta-adenosyltransferase | ATP + H+ + Cobinamide => Triphosphate + Adenosyl cobinamide | cytosol | 2.5.1.17 | - | -
rxn03536_c0: Adenosyl cobinamide kinase | ATP + Adenosyl cobinamide => ADP + H+ + Adenosyl cobinamide phosphate | cytosol | 2.7.1.156 | - | -
rxn03537_c0: Adenosyl cobinamide phosphate guanyltransferase | GTP + Adenosyl cobinamide phosphate => PPi + H+ + Adenosylcobinamide-GDP | cytosol | 2.7.7.62 | - | -
rxn03538_c0: Adenosylcobalamin 5'-phosphate synthase | alpha-Ribazole + Adenosylcobinamide-GDP => H+ + GMP + Calomide | cytosol | 2.7.8.26 | - | -
rxn02897_c0: Nicotinate-nucleotide:dimethylbenzimidazole phospho-D-ribosyltransferase | Nicotinate ribonucleotide + Dimethylbenzimidazole => H+ + Niacin + alpha-Ribazole 5'-phosphate | cytosol | 2.4.2.21 | - | -
rxn03150_c0: alpha-ribazole 5-phosphate phosphatase | H2O + alpha-Ribazole 5'-phosphate => Phosphate + alpha-Ribazole | cytosol | 3.1.3.73 | - | -

Genes: gltX, LGAS_RS02730, LGAS_RS04820